Model Exported from COBRA Toolbox (emilpaulitz/PCM), a genome-scale metabolic model of an organism or community that the file does not name: subsystems with one or two reactions (part 2 of 2)

MetaCyc:UDP-alpha-D-xylose biosynthesis
1. UDP-D-glucuronate carboxy-lyase (UDP-D-xylose-forming) (R01384)
   UDP-glucuronate → UDP-D-xylose + CO2, carbon dioxide  (chloroplast)
   Note: Evidence and GPR from Uniprot or BRENDA

MetaCyc:UDP-alpha-D-galacturonate biosynthesis I (from UDP-D-glucuronate)
1. UDP-glucuronate 4-epimerase (R01385)
   UDP-glucuronate → UDP-D-galacturonate  (chloroplast)
   Note: Evidence and GPR from Uniprot or BRENDA
2. UDP-glucuronate 4-epimerase (reversible) (R01385_REV)
   UDP-D-galacturonate → UDP-glucuronate  (chloroplast)
   Note: Evidence and GPR from Uniprot or BRENDA

MetaCyc:S-methyl-5'-thioadenosine degradation I
1. methylthioadenosine methylthioribohydrolase (R01401)
   H2O, water + 5'-Methylthioadenosine → Adenine + 5-Methylthio-D-ribose  (chloroplast)
   Note: Evidence and GPR from Uniprot or BRENDA
2. ATP:S5-methyl-5-thio-D-ribose 1-phosphotransferase (R04143)
   Adenosine 5-triphosphate + H+, proton + 5-Methylthio-D-ribose → Adenosine 5-diphosphate + S-Methyl-5-thio-D-ribose 1-phosphate  (chloroplast)
   Note: Evidence and GPR from Uniprot or BRENDA

MetaCyc:phosphatidylethanolamine biosynthesis II
1. ATP:ethanolamine O-phosphotransferase (R01468)
   Adenosine 5-triphosphate + H+, proton + Ethanolamine → Adenosine 5-diphosphate + Ethanolamine phosphate  (chloroplast)
   Note: Evidence and GPR from Uniprot or BRENDA

MetaCyc:UDP-beta-L-arabinose biosynthesis I (from UDP-alpha-D-xylose)
1. UDP-L-arabinose 4-epimerase (R01473)
   UDP-L-arabinose → UDP-D-xylose  (chloroplast)
   Note: Evidence and GPR from Uniprot or BRENDA
2. UDP-L-arabinose 4-epimerase (reversible) (R01473_REV)
   UDP-D-xylose → UDP-L-arabinose  (chloroplast)
   Note: Evidence and GPR from Uniprot or BRENDA

MetaCyc:UDP-alpha-D-glucuronate biosynthesis (from myo-inositol)
1. ATP:D-glucuronate 1-phosphotransferase (R01476)
   Adenosine 5-triphosphate + H+, proton + D-Glucuronate → Adenosine 5-diphosphate + D-Glucuronate 1-phosphate  (chloroplast)
   Note: Evidence and GPR from Uniprot or BRENDA

MetaCyc:beta-alanine biosynthesis II
1. 3-hydroxypropanoate:NAD+ oxidoreductase (R01608)
   3-Hydroxypropanoate + NAD+ → NADH + H+, proton + 3-Oxopropanoate  (chloroplast)
   Note: Evidence and GPR from Uniprot or BRENDA
2. 3-hydroxypropanoate:NAD+ oxidoreductase (reversible) (R01608_REV)
   NADH + H+, proton + 3-Oxopropanoate → 3-Hydroxypropanoate + NAD+  (chloroplast)
   Note: Evidence and GPR from Uniprot or BRENDA

MetaCyc:guanosine deoxyribonucleotides de novo biosynthesis I
1. ATP:dGDP phosphotransferase (R01857)
   Adenosine 5-triphosphate + H+, proton + dGDP → Adenosine 5-diphosphate + dGTP  (chloroplast)
   Genes: ATAre_1_5G61000

MetaCyc:pyrimidine ribonucleosides salvage I
1. cytidine aminohydrolase (R01878)
   H2O, water + H+, proton + Cytidine → Uridine + Ammonia  (chloroplast)
   Note: Evidence and GPR from Uniprot or BRENDA

MetaCyc:pyrimidine ribonucleosides salvage II
1. cytidine aminohydrolase (R01878)
   H2O, water + H+, proton + Cytidine → Uridine + Ammonia  (chloroplast)
   Note: Evidence and GPR from Uniprot or BRENDA

Diterpenoid biosynthesis
1. ent-copalyl-diphosphate lyase (R02068)
   3 H+, proton + Geranylgeranyl_diphosphate → ent-Copalyl diphosphate  (chloroplast)
   Genes: ATAre_1_4G13040
   Note: Imported from aragem model, gpr from Uniprot

MetaCyc:ent-kaurene biosynthesis I
1. ent-copalyl-diphosphate lyase (R02068)
   3 H+, proton + Geranylgeranyl_diphosphate → ent-Copalyl diphosphate  (chloroplast)
   Genes: ATAre_1_4G13040
   Note: Imported from aragem model, gpr from Uniprot

MetaCyc:pyrimidine deoxyribonucleotides dephosphorylation
1. dUTP nucleotidohydrolase (R02100)
   H2O, water + H+, proton + dUTP → Diphosphate, Pyrophosphate + dUMP  (chloroplast)
   Note: Evidence and GPR from Uniprot or BRENDA

MetaCyc:tetrahydrofolate biosynthesis I
1. (7,8-dihydropterin-6-yl)methyl diphosphate:4-aminobenzoate 2-amino-4-hydroxy-7,8-dihydropteridine-6-methenyltransferase (R03067)
   4-Aminobenzoate; p-ABA + 6-Hydroxymethyl-7,8-dihydropterin diphosphate → Diphosphate, Pyrophosphate + 3 H+, proton + Dihydropteroate  (chloroplast)
   Note: Evidence and GPR from Uniprot or BRENDA
2. 7,8-dihydropteroate:L-glutamate ligase (ADP-forming) (R02237)
   Adenosine 5-triphosphate + Glutamate + Dihydropteroate → Adenosine 5-diphosphate + Orthophosphate + Dihydrofolate  (chloroplast)
   Genes: ATAre_1_5G14690
   Note: Imported from aragem model, gpr from Uniprot

MetaCyc:cinnamate esters biosynthesis
1. UDPglucose:trans-cinnamate beta-D-glucosyltransferase (R02256)
   UDP-Glucose + trans-Cinnamate → Uridine diphosphate + H+, proton + trans-Cinnamoyl beta-D-glucoside  (chloroplast)
   Note: Evidence and GPR from Uniprot or BRENDA

Steroid hormone biosynthesis
1. estradiol-17beta:NADP+ 17-oxidoreductase (R02353)
   NADP+ + Estradiol-17beta → NADPH + H+, proton + Estrone  (chloroplast)
   Note: Evidence and GPR from Uniprot or BRENDA
2. estradiol-17beta:NADP+ 17-oxidoreductase (reversible) (R02353_REV)
   NADPH + H+, proton + Estrone → NADP+ + Estradiol-17beta  (chloroplast)
   Note: Evidence and GPR from Uniprot or BRENDA

MetaCyc:allantoin degradation to ureidoglycolate I (urea producing)
1. (S)-allantoin amidohydrolase (R02425)
   H2O, water + (S)-Allantoin → Allantoate  (chloroplast)
   Note: Evidence and GPR from Uniprot or BRENDA
2. allantoate amidinohydrolase (R02422)
   H2O, water + Allantoate → Urea + (S)-Ureidoglycolate  (chloroplast)
   Note: Evidence and GPR from Uniprot or BRENDA

Sphingolipid metabolism
1. ATP:sphinganine 1-phosphotransferase (R02976)
   Adenosine 5-triphosphate + H+, proton + Sphinganine → Adenosine 5-diphosphate + Sphinganine 1-phosphate  (chloroplast)
   Note: Evidence and GPR from Uniprot or BRENDA
2. sphinganine-1-phosphate pamlmitaldehyde-lyase (R02464)
   Sphinganine 1-phosphate → Ethanolamine phosphate + Hexadecanal  (chloroplast)
   Note: Evidence and GPR from Uniprot or BRENDA

MetaCyc:phosphopantothenate biosynthesis I
1. (R)-pantoate:beta-alanine ligase (AMP-forming) (R02473)
   Adenosine 5-triphosphate + beta-Alanine + (R)-Pantoate → Adenosine 5-monophosphate + Diphosphate, Pyrophosphate + H+, proton + Pantothenate  (chloroplast)
   Note: Evidence and GPR from Uniprot or BRENDA

MetaCyc:pyrimidine deoxyribonucleosides salvage
1. deoxycytidine aminohydrolase (R02485)
   H2O, water + H+, proton + Deoxycytidine → Deoxyuridine + Ammonia  (chloroplast)
   Note: Evidence and GPR from Uniprot or BRENDA

MetaCyc:plastoquinol-9 biosynthesis I
1. 4-hydroxyphenylpyruvate:oxygen oxidoreductase (hydroxylating,decarboxylating); 1.13.11.27 (R02521)
   O2, oxygen + 3-(4-Hydroxyphenyl)pyruvate → Homogentisate + CO2, carbon dioxide  (chloroplast)
   Genes: At1g06570

MetaCyc:coniferin metabolism
1. coniferin beta-D-glucosidase (R02595)
   H2O, water + Coniferin → Glucose + Coniferyl alcohol  (chloroplast)
   Note: Evidence and GPR from Uniprot or BRENDA

Polyketide sugar unit biosynthesis
1. dTDP-4-dehydro-6-deoxy-alpha-D-glucose 3,5-epimerase; (R06514)
   dTDP-4-oxo-6-deoxy-D-glucose → dTDP-4-dehydro-beta-L-rhamnose  (chloroplast)
   Note: Evidence and GPR from Uniprot or BRENDA
2. dTDP-beta-L-rhamnose:NADP+ 4-oxidoreductase; (R02777)
   NADPH + H+, proton + dTDP-4-dehydro-beta-L-rhamnose → NADP+ + dTDP-L-rhamnose  (chloroplast)
   Note: Evidence and GPR from Uniprot or BRENDA

MetaCyc:siroheme biosynthesis
1. S-adenosyl-L-methionine:uroporphyrin-III C-methyltransferase (R02864)
   Sirohydrochlorin + Fe2+ → 2 H+, proton + Siroheme  (chloroplast)
   Genes: ATAre_1_1G45300
   Note: Imported from aragem model, gpr from Uniprot

MetaCyc:serotonin and melatonin biosynthesis II
1. acetyl-CoA:aralkylamine N-acetyltransferase (R02911)
   [FA0705] CoA 2:0 [Acetyl coenzyme A] + Serotonin → N-Acetylserotonin + CoA  (chloroplast)
   Genes: ATAre_1_1G38310
   Note: Imported from aragem model, gpr from Uniprot

MetaCyc:sphingolipid biosynthesis (plants)
1. ATP:sphinganine 1-phosphotransferase (R02976)
   Adenosine 5-triphosphate + H+, proton + Sphinganine → Adenosine 5-diphosphate + Sphinganine 1-phosphate  (chloroplast)
   Note: Evidence and GPR from Uniprot or BRENDA

MetaCyc:coenzyme A biosynthesis II (eukaryotic)
1. N-[(R)-4'-phosphopantothenoyl]-L-cysteine carboxy-lyase (R03269)
   (R)-4'-Phosphopantothenoyl-L-cysteine → Pantetheine 4'-phosphate + CO2, carbon dioxide  (chloroplast)
   Note: Evidence and GPR from Uniprot or BRENDA
2. ATP:pantetheine-4'-phosphate adenylyltransferase (R03035)
   Adenosine 5-triphosphate + H+, proton + Pantetheine 4'-phosphate → Diphosphate, Pyrophosphate + Dephospho-CoA  (chloroplast)
   Note: Evidence and GPR from Uniprot or BRENDA

MetaCyc:gallate biosynthesis
1. 3-dehydroquinate hydro-lyase (R03084), EC 4.2.1.10
   3-Dehydroquinate → H2O, water + 3-Dehydroshikimate  (chloroplast)
   Genes: ATAre_1_3G15430
2. 3-dehydroquinate hydro-lyase (reversible) (R03084_REV), EC 4.2.1.10
   H2O, water + 3-Dehydroshikimate → 3-Dehydroquinate  (chloroplast)
   Genes: ATAre_1_3G15430

MetaCyc:indole-3-acetate biosynthesis II
1. indole-3-acetamide amidohydrolase (R03096)
   H2O, water + H+, proton + (Indol-3-yl)acetamide → Indole-3-acetate + Ammonia  (chloroplast)
   Note: Evidence and GPR from Uniprot or BRENDA

MetaCyc:GDP-L-fucose biosynthesis II (from L-fucose)
1. ATP:L-fucose 1-phosphotransferase (R03161)
   Adenosine 5-triphosphate + H+, proton + L-Fucose → Adenosine 5-diphosphate + L-Fucose 1-phosphate  (chloroplast)
   Note: Evidence and GPR from Uniprot or BRENDA

MetaCyc:L-arginine degradation X (arginine monooxygenase pathway)
1. 4-guanidinobutanamide amidohydrolase (R03180)
   H2O, water + H+, proton + 4-Guanidinobutanamide → 4-Guanidinobutanoate + Ammonia  (chloroplast)
   Note: Evidence and GPR from Uniprot or BRENDA

MetaCyc:L-proline biosynthesis I (from L-glutamate)
1. (spontaneous) (R03314)
   L-glutamic → H2O, water + H+, proton + (S)-1-pyrroline-5-carboxylate  (chloroplast)
2. (spontaneous) (reversible) (R03314_REV)
   H2O, water + H+, proton + (S)-1-pyrroline-5-carboxylate → L-glutamic  (chloroplast)

MetaCyc:L-proline degradation I
1. (spontaneous) (R03314)
   L-glutamic → H2O, water + H+, proton + (S)-1-pyrroline-5-carboxylate  (chloroplast)
2. (spontaneous) (reversible) (R03314_REV)
   H2O, water + H+, proton + (S)-1-pyrroline-5-carboxylate → L-glutamic  (chloroplast)

MetaCyc:4-amino-2-methyl-5-diphosphomethylpyrimidine biosynthesis I
1. 5-amino-1-(5-phospho-D-ribosyl)imidazole formate-lyase (decarboxylating, 4-amino-2-methyl-5-phosphomethylpyrimidine-forming) (R03472)
   5-Aminoimidazole ribonucleotide + S-Adenosylmethionine → Formate + L-Methionine + H+, proton + CO + 4-Amino-2-methyl-5-(phosphooxymethyl)pyrimidine + 5'-Deoxyadenosine  (chloroplast)
   Genes: ATAre_1_2G28170
2. 5-amino-1-(5-phospho-D-ribosyl)imidazole formate-lyase (decarboxylating, 4-amino-2-methyl-5-phosphomethylpyrimidine-forming) (reversible) (R03472_REV)
   Formate + L-Methionine + H+, proton + CO + 4-Amino-2-methyl-5-(phosphooxymethyl)pyrimidine + 5'-Deoxyadenosine → 5-Aminoimidazole ribonucleotide + S-Adenosylmethionine  (chloroplast)
   Genes: ATAre_1_2G28170

MetaCyc:6-hydroxymethyl-dihydropterin diphosphate biosynthesis I
1. 7,8-dihydroneopterin glycolaldehyde-lyase [6-(hydroxymethyl)-7,8-dihydropterin-forming] (R03504)
   7,8-Dihydroneopterin → Glycolaldehyde + 6-(Hydroxymethyl)-7,8-dihydropterin  (chloroplast)
   Note: Evidence and GPR from Uniprot or BRENDA
2. 7,8-dihydroneopterin 3'-triphosphate diphosphohydrolase (R04638)
   H2O, water + 7,8-Dihydroneopterin 3'-triphosphate → Diphosphate, Pyrophosphate + 3 H+, proton + Dihydroneopterin phosphate  (chloroplast)
   Note: Evidence and GPR from Uniprot or BRENDA

MetaCyc:cyanide degradation
1. L-cysteine hydrogen-sulfide-lyase (adding HCN) (R03524)
   Cysteine + Hydrogen cyanide → H+, proton + 3-Cyano-L-alanine + Hydrosulfide  (chloroplast)
   Note: Evidence and GPR from Uniprot or BRENDA
2. L-cysteine hydrogen-sulfide-lyase (adding HCN) (reversible) (R03524_REV)
   H+, proton + 3-Cyano-L-alanine + Hydrosulfide → Cysteine + Hydrogen cyanide  (chloroplast)
   Note: Evidence and GPR from Uniprot or BRENDA

MetaCyc:seleno-amino acid biosynthesis (plants)
1. O3-Acetyl-L-serine acetate-lyase (adding hydrogen sulfide) (R03601), EC 2.5.1.47
   O-Acetyl-L-serine + Hydrogen selenide → Acetate + H+, proton + L-Selenocysteine  (chloroplast)
   Genes: ATAre_1_2G41930
2. 5-methyltetrahydropteroyltri-L-glutamate:L-selenohomocysteine Se-methyltransferase (R09365)
   5-Methyltetrahydropteroyltri-L-glutamate + Selenohomocysteine → Tetrahydropteroyltri-L-glutamate + L-Selenomethionine  (chloroplast)
   Genes: ATAre_1_5G28290

MetaCyc:phytochromobilin biosynthesis
1. (3Z)-phytochromobilin:ferredoxin oxidoreductase (R03678)
   4 H+, proton + 2 Reduced ferredoxin + Biliverdin → 2 Oxidized ferredoxin + (3Z)-Phytochromobilin  (chloroplast)
   Genes: ATAre_1_3G17850
   Note: Evidence and GPR from Uniprot or BRENDA

MetaCyc:beta-carotene biosynthesis
1. carotenoid beta-end group lyase (decyclizing) (R05341), EC 5.5.1.19
   Lycopene → gamma-carotene  (chloroplast)
2. carotenoid beta-end group lyase (decyclizing) (R03824), EC 5.5.1.19
   gamma-carotene → beta-Carotene  (chloroplast)

MetaCyc:D-sorbitol degradation I
1. ATP:D-fructose 6-phosphotransferase (R03920)
   Adenosine 5-triphosphate + H+, proton + beta-D-Fructose → Adenosine 5-diphosphate + D-Fructose 6-phosphate  (chloroplast)
   Genes: ATAre_1_1G58210
2. ATP:D-fructose 6-phosphotransferase (reversible) (R03920_REV)
   Adenosine 5-diphosphate + D-Fructose 6-phosphate → Adenosine 5-triphosphate + H+, proton + beta-D-Fructose  (chloroplast)
   Genes: ATAre_1_1G58210

Degradation of aromatic compounds
1. 2,4-dichlorophenol,NADPH:oxygen oxidoreductase(6-hydroxylating) (R03997)
   NADPH + O2, oxygen + H+, proton + 2,4-Dichlorophenol → H2O, water + NADP+ + 3,5-Dichlorocatechol  (chloroplast)
   Note: Evidence and GPR from Uniprot or BRENDA

MetaCyc:salidroside biosynthesis
1. 4-hydroxyphenylethanol:NAD+ oxidoreductase (R04304)
   NADH + H+, proton + 4-Hydroxyphenylacetaldehyde → 4-Hydroxyphenylethanol + NAD+  (chloroplast)
   Genes: ATAre_1_1G32380
   Note: Evidence and GPR from Uniprot or BRENDA

Steroid biosynthesis
1. S-adenosyl-L-methionine:zymosterol C-methyltransferase (R04427)
   Zymosterol + S-Adenosylmethionine → H+, proton + Fecosterol + Adenosylhomocysteine  (chloroplast)
   Note: Evidence and GPR from Uniprot or BRENDA
2. lanosterol D24-reductase (R05703)
   NADPH + H+, proton + 5alpha-Cholesta-7,24-dien-3beta-ol → NADP+ + Lathosterol  (chloroplast)
   Note: Evidence and GPR from Uniprot or BRENDA

Lipopolysaccharide biosynthesis
1. UDP-3-O-[(3R)-3-hydroxymyristoyl]-N-acetylglucosamine amidohydrolase (R04587)
   H2O, water + UDP-3-O-(3-hydroxytetradecanoyl)-N-acetylglucosamine → Acetate + H+, proton + UDP-3-O-(3-hydroxytetradecanoyl)-D-glucosamine  (chloroplast)
   Note: Evidence and GPR from Uniprot or BRENDA

MetaCyc:glycine betaine biosynthesis III (plants)
1. choline,reduced-ferredoxin:oxygen oxidoreductase (R05739)
   O2, oxygen + 2 H+, proton + Choline + 2 Reduced ferredoxin → H2O, water + 2 Oxidized ferredoxin + Betaine aldehyde hydrate  (chloroplast)
   Genes: ATAre_1_4G36510
   Note: Imported from aragem model, gpr from Uniprot

Anthocyanin biosynthesis
1. UDP-glucose:anthocyanidin 3-O-D-glucosyltransferase (R06535)
   UDP-Glucose + Cyanidin → Uridine diphosphate + H+, proton + Cyanidin 3-O-glucoside  (chloroplast)
   Note: Evidence and GPR from Uniprot or BRENDA

MetaCyc:anthocyanidin modification (Arabidopsis)
1. UDP-glucose:anthocyanidin 3-O-D-glucosyltransferase (R06535)
   UDP-Glucose + Cyanidin → Uridine diphosphate + H+, proton + Cyanidin 3-O-glucoside  (chloroplast)
   Note: Evidence and GPR from Uniprot or BRENDA

MetaCyc:violaxanthin, antheraxanthin and zeaxanthin interconversion
1. zeaxanthin,NADH:oxygen oxidoreductase (R06946), EC 1.14.15.21
   O2, oxygen + 2 H+, proton + 2 Reduced ferredoxin + Zeaxanthin → H2O, water + 2 Oxidized ferredoxin + Antheraxanthin  (chloroplast)
   Genes: ATAre_1_5G64740
2. zeaxanthin,NADH:oxygen oxidoreductase (R06947), EC 1.14.15.21
   O2, oxygen + 2 H+, proton + 2 Reduced ferredoxin + Antheraxanthin → H2O, water + 2 Oxidized ferredoxin + Violaxanthin  (chloroplast)
   Genes: ATAre_1_5G64740

MetaCyc:abscisic acid biosynthesis
1. 9'-cis-Neoxanthin:9-cis-epoxycarotenoid dioxygenase (R06952), EC 1.13.11.51
   O2, oxygen + 9'-cis-Neoxanthin → Xanthoxin + C25-Allenic-apo-aldehyde  (chloroplast)
   Genes: ATAre_1_3G23410
2. 9'-cis-Neoxanthin:9-cis-epoxycarotenoid dioxygenase (reversible) (R06952_REV), EC 1.13.11.51
   Xanthoxin + C25-Allenic-apo-aldehyde → O2, oxygen + 9'-cis-Neoxanthin  (chloroplast)
   Genes: ATAre_1_3G23410

MetaCyc:alpha-carotene biosynthesis
1. carotenoid psi-end group lyase (decyclizing); 5.5.1.18 (R06963)
   Lycopene → delta-Carotene  (chloroplast)
   Genes: ATAre_1_5G54810
2. carotenoid beta-end group lyase (decyclizing); 5.5.1.19 (R06962)
   delta-Carotene → alpha-Carotene  (chloroplast)

MetaCyc:lutein biosynthesis
1. carotenoid beta-end group lyase (decyclizing); 5.5.1.19 (R06962)
   delta-Carotene → alpha-Carotene  (chloroplast)

MetaCyc:1D-myo-inositol hexakisphosphate biosynthesis III (Spirodela polyrrhiza)
1. ATP:1D-myo-inositol 3-phosphotransferase; (R07279)
   Adenosine 5-triphosphate + H+, proton + myo-Inositol → Adenosine 5-diphosphate + 1D-myo-Inositol 3-phosphate  (chloroplast)
   Note: Evidence and GPR from Uniprot or BRENDA

MetaCyc:heme a biosynthesis
1. (2E,6E)-farnesyl-diphosphate:protoheme IX farnesyltranstransferase (R07411)
   H2O, water + Heme + 2 H+, proton + [PR010301] trans_trans-Farnesyl_diphosphate → Diphosphate, Pyrophosphate + Heme O  (chloroplast)
   Note: Evidence and GPR from Uniprot or BRENDA

Monoterpenoid biosynthesis
1. geranyl-diphosphate diphosphate-lyase [(3S)-linalool-forming] (R07631)
   H2O, water + Geranyl_diphosphate → Diphosphate, Pyrophosphate + (+)-Linalool  (chloroplast)
   Genes: ATAre_1_1G53780
   Note: Evidence and GPR from Uniprot or BRENDA

MetaCyc:VTC2 cycle
1. GDP-beta-L-galactose:hexose 1-phosphate guanylyltransferase (R07678)
   D-Mannose 1-phosphate + GDP-L-galactose → GDP-mannose + beta-L-Galactose 1-phosphate  (chloroplast)
   Note: Evidence and GPR from Uniprot or BRENDA

MetaCyc:octaprenyl diphosphate biosynthesis
1. (2E,6E)-farnesyl-diphosphate:isopentenyl-diphosphate farnesyltranstransferase (adding 5 isopentenyl units) (R09248)
   3 H+, proton + 5 [PR0101] Isopentenyl_diphosphate + [PR010301] trans_trans-Farnesyl_diphosphate → 5 Diphosphate, Pyrophosphate + all-trans-Octaprenyl diphosphate  (chloroplast)
   Note: Evidence and GPR from Uniprot or BRENDA

MetaCyc:ascorbate glutathione cycle
1. L-ascorbate peroxidase (R09540), EC 1.11.1.11
   Hydrogen peroxide + 2 Ascorbate → 2 H2O, water + 2 Monodehydroascorbate  (chloroplast)
   Genes: ATAre_1_1G68400

MetaCyc:trans-lycopene biosynthesis II (oxygenic phototrophs and green sulfur bacteria)
1. 9,15,9'-tricis-zeta-carotene cis-trans-isomerase (R09655)
   9,15,9'-tricis-zeta-Carotene → 9,9'-dicis-zeta-Carotene  (chloroplast)
   Genes: ATAre_1_1G19700
2. 9,15,9'-tricis-zeta-carotene cis-trans-isomerase (reversible) (R09655_REV)
   9,9'-dicis-zeta-Carotene → 9,15,9'-tricis-zeta-Carotene  (chloroplast)
   Genes: ATAre_1_1G19700

MetaCyc:CO2 fixation into oxaloacetate (anaplerotic)
1. carbonate hydro-lyase (carbon-dioxide-forming) (R10092), EC 4.2.1.1
   H+, proton + Bicarbonate → H2O, water + CO2, carbon dioxide  (chloroplast)
   Genes: ATAre_1_3G10560
2. carbonate hydro-lyase (carbon-dioxide-forming) (reversible) (R10092_REV), EC 4.2.1.1
   H2O, water + CO2, carbon dioxide → H+, proton + Bicarbonate  (chloroplast)
   Genes: ATAre_1_3G10560

Sesquiterpenoid and triterpenoid biosynthesis
1. (2E,6E)-farnesol:NAD+ 1-oxidoreductase (R10412)
   (2E,6E)-Farnesol + NAD+ → NADH + H+, proton + 2-trans,6-trans-Farnesal  (chloroplast)
   Note: Evidence and GPR from Uniprot or BRENDA

MetaCyc:vitamin E biosynthesis (tocotrienols)
1. S-adenosyl-L-methionine:6-geranylgeranyl-2-methylbenzene-1,4-diol C3-methyltransferase (R10710)
   6-Geranylgeranyl-2-methylbenzene-1,4-diol + S-Adenosylmethionine → H+, proton + 6-Geranylgeranyl-2,3-dimethylbenzene-1,4-diol + Adenosylhomocysteine  (chloroplast)
   Genes: ATAre_1_3G58030
2. S-adenosyl-L-methionine:6-geranylgeranyl-2-methylbenzene-1,4-diol C3-methyltransferase (reversible) (R10710_REV)
   H+, proton + 6-Geranylgeranyl-2,3-dimethylbenzene-1,4-diol + Adenosylhomocysteine → 6-Geranylgeranyl-2-methylbenzene-1,4-diol + S-Adenosylmethionine  (chloroplast)
   Genes: ATAre_1_3G58030

Flavonoid biosynthesis
1. UDP-alpha-D-glucose:phloretin 2'-O-D-glucosyltransferase (R12088)
   UDP-Glucose + Phloretin → Uridine diphosphate + H+, proton + Phlorizin  (chloroplast)
   Note: Evidence and GPR from Uniprot or BRENDA

MetaCyc:fructose 2,6-bisphosphate biosynthesis
1. ATP:D-fructose-6-phosphate 2-phosphotransferase (R13202)
   Adenosine 5-triphosphate + H+, proton + D-Fructose 6-phosphate → Adenosine 5-diphosphate + beta-D-Fructose 2,6-bisphosphate  (chloroplast)
   Note: Evidence and GPR from Uniprot or BRENDA

ADN salvage
1. Ribokinase (RibK_h), EC 2.7.1.15
   Adenosine 5-triphosphate + D-Ribose → Adenosine 5-diphosphate + H+, proton + D-Ribose 5-phosphate  (chloroplast)
   Genes: ATAre_1_1G25840

MetaCyc:sulfoquinovosyl diacylglycerol biosynthesis
1. UDP-sulfoquinovose synthase (SQD1), EC 3.13.1.1
   UDP-Glucose + H+, proton + Sulfite → H2O, water + UDP-6-sulfoquinovose  (chloroplast)
   Genes: ATAre_1_4G39670

MetaCyc:UDP-alpha-D-galactose biosynthesis
1. UDPG epimerase (UGE_h), EC 5.1.3.2
   UDP-Glucose → UDP-alpha-D-galactose  (chloroplast)
   Genes: ATAre_1_2G37300
2. UDPG epimerase (reversible) (UGE_h_REV), EC 5.1.3.2
   UDP-alpha-D-galactose → UDP-Glucose  (chloroplast)
   Genes: ATAre_1_2G37300

UDP-galactose synthesis
1. UDPG epimerase (UGE_h), EC 5.1.3.2
   UDP-Glucose → UDP-alpha-D-galactose  (chloroplast)
   Genes: ATAre_1_2G37300
2. UDPG epimerase (reversible) (UGE_h_REV), EC 5.1.3.2
   UDP-alpha-D-galactose → UDP-Glucose  (chloroplast)
   Genes: ATAre_1_2G37300